Cardiolipin Biosynthesis CL(i-12:0/i-13:0/i-15:0/i-20:0) (SMP0051562, PW052470)

Organism: Homo sapiens
Category: Disease

Summary
Cardiolipin (CL) is an important component of the inner mitochondrial membrane where it constitutes about 20% of the total lipid composition. It is essential for the optimal function of numerous enzymes that are involved in mitochondrial energy metabolism. (Wikipedia) Cardiolipin biosynthesis occurs mainly in the mitochondria, but there also exists an alternative synthesis route for CDP-diacylglycerol that takes place in the endoplasmic reticulum. This second route may supplement this pathway. All membrane-localized enzymes are coloured dark green in the image. First, dihydroxyacetone phosphate (or glycerone phosphate) from glycolysis is used by the cytosolic enzyme glycerol-3-phosphate dehydrogenase [NAD(+)] to synthesize sn-glycerol 3-phosphate. Second, the mitochondrial outer membrane enzyme glycerol-3-phosphate acyltransferase esterifies an acyl-group to the sn-1 position of sn-glycerol 3-phosphate to form 1-acyl-sn-glycerol 3-phosphate (lysophosphatidic acid or LPA). Third, the enzyme 1-acyl-sn-glycerol-3-phosphate acyltransferase converts LPA into phosphatidic acid (PA or 1,2-diacyl-sn-glycerol 3-phosphate) by esterifying an acyl-group to the sn-2 position of the glycerol backbone. PA is then transferred to the inner mitochondrial membrane to continue cardiolipin synthesis. Fourth, magnesium-dependent phosphatidate cytidylyltransferase catalyzes the conversion of PA into CDP-diacylglycerol. Fifth, CDP-diacylglycerol--glycerol-3-phosphate 3-phosphatidyltransferase synthesizes phosphatidylglycerophosphate (PGP). Sixth, phosphatidylglycerophosphatase and protein-tyrosine phosphatase dephosphorylates PGP to form phosphatidylglycerol (PG). Last, cardiolipin synthase catalyzes the synthesis of cardiolipin by transferring a phosphatidyl group from a second CDP-diacylglycerol to PG. It requires a divalent metal cation cofactor. Newly synthesized cardiolipins undergo remodeling, a process carried out by the enzyme tafazzin. A mutated tafazzin gene disrupts this post-synthetic remodeling and causes Barth syndrome (BTHS), an X-linked human disease (PMID: 16973164). BTHS patients seem to lack acyl specificity and consequently, many potential cardiolipin species can exist (PMID: 16226238).

Proteins
Phosphatidate cytidylyltransferase 2 (CDS2, O95674); Cardiolipin synthase (CRLS1, Q9UJA2); CDP-diacylglycerol--glycerol-3-phosphate 3-phosphatidyltransferase, mitochondrial (PGS1, Q32NB8); Glycerol-3-phosphate acyltransferase 1, mitochondrial (GPAM, Q9HCL2); Glycerol-3-phosphate dehydrogenase [NAD(+)], cytoplasmic (GPD1, P21695); Phosphatidylglycerophosphatase and protein-tyrosine phosphatase 1 (PTPMT1, Q8WUK0); 1-acyl-sn-glycerol-3-phosphate acyltransferase epsilon (AGPAT5, Q9NUQ2)

Metabolites
CDP-DG(i-12:0/i-13:0); CDP-DG(i-15:0/i-20:0); CL(i-12:0/i-13:0/i-15:0/i-20:0); Coenzyme A; Cytidine monophosphate; Cytidine triphosphate; Dihydroxyacetone phosphate; Glycerol 3-phosphate; Hydrogen Ion; Isododecanoyl-CoA; Isotridecanoyl-CoA; LPA(i-12:0/0:0); NAD; NADH; PA(i-12:0/i-13:0); PG(i-12:0/i-13:0); PGP(i-12:0/i-13:0); Phosphate; Pyrophosphate; Water

Steps
1. NADH + Dihydroxyacetone phosphate + Hydrogen Ion => NAD + Glycerol 3-phosphate; catalysed by Glycerol-3-phosphate dehydrogenase [NAD(+)], cytoplasmic (GPD1)
2. Isododecanoyl-CoA + Glycerol 3-phosphate => Coenzyme A + LPA(i-12:0/0:0); catalysed by Glycerol-3-phosphate acyltransferase 1, mitochondrial (GPAM)
3. LPA(i-12:0/0:0) + Isotridecanoyl-CoA => PA(i-12:0/i-13:0) + Coenzyme A; catalysed by 1-acyl-sn-glycerol-3-phosphate acyltransferase epsilon (AGPAT5)
4. PA(i-12:0/i-13:0) + Cytidine triphosphate => Pyrophosphate + CDP-DG(i-12:0/i-13:0); catalysed by Phosphatidate cytidylyltransferase 2 (CDS2); EC 2.7.7.41
5. CDP-DG(i-12:0/i-13:0) + Glycerol 3-phosphate => Cytidine monophosphate + PGP(i-12:0/i-13:0); catalysed by CDP-diacylglycerol--glycerol-3-phosphate 3-phosphatidyltransferase, mitochondrial (PGS1); EC 2.7.8.5
6. Water + PGP(i-12:0/i-13:0) => PG(i-12:0/i-13:0) + Phosphate; catalysed by Phosphatidylglycerophosphatase and protein-tyrosine phosphatase 1 (PTPMT1)
7. CDP-DG(i-15:0/i-20:0) + PG(i-12:0/i-13:0) => Cytidine monophosphate + CL(i-12:0/i-13:0/i-15:0/i-20:0); catalysed by Cardiolipin synthase (CRLS1)

Linked pathways
Glycolysis via Dihydroxyacetone phosphate

References
PMID 16678169, PMID 21173190, PMID 22409430, PMID 18238778, PMID 16460752, PMID 24549054, PMID 7772607, PMID 14702039, PMID 17974005